alpha-Linolenic acid metabolism in an organism or community that the file does not name
Subsystem of Bordetella_SEED_model (YongNie-PKU/GSMM-models), a genome-scale metabolic model of an organism or community that the file does not name. It holds 3 reactions and 9 genes.
The model file names no subsystems; reactions are grouped by the subsystem or pathway that their identifiers have in BiGG, VMH, KEGG or MetaCyc, so a group may be only a fragment of its pathway.

reaction | equation | compartment | EC | gene rule | PMID
rxn07680 | NAD + 3-Hydroxy-OPC8-CoA <-> NADH + H+ + 3-Oxo-OPC8-CoA | cytosol_0 | 1.1.1.211, 1.1.1.35 | ASC66288.1 or ASC68386.1 or ASC63100.1 or ASC66625.1 or ASC66946.1 or ASC67338.1 or ASC66483.1 or ASC64293.1 or ASC65829.1 | -
rxn07688 | NAD + 3-Hydroxy-OPC4-CoA <-> NADH + H+ + 3-Oxo-OPC4-CoA | cytosol_0 | 1.1.1.211, 1.1.1.35 | ASC66946.1 or ASC66625.1 or ASC63100.1 or ASC68386.1 or ASC66288.1 or ASC65829.1 or ASC64293.1 or ASC66483.1 or ASC67338.1 | -
rxn07684 | NAD + 3-Hydroxy-OPC6-CoA <-> NADH + H+ + 3-Oxo-OPC6-CoA | cytosol_0 | 1.1.1.211, 1.1.1.35 | ASC65829.1 or ASC67338.1 or ASC64293.1 or ASC66483.1 or ASC66946.1 or ASC68386.1 or ASC66288.1 or ASC66625.1 or ASC63100.1 | -